# Bacterial secretion system - Aeromonas salmonicida O23A
KEGG pathway aeo03070
Organism: Aeromonas salmonicida O23A (Prokaryotes > Bacteria > other Gammaproteobacteria > Aeromonas)
The steps and any description are KEGG's general ones. This genome's genes are matched to them by orthology.
Class: Environmental Information Processing > Membrane transport

[Genes]
  O23A_p2629: Type I secretion outer membrane protein TolC [K12340]
  O23A_p3126: Type I secretion outer membrane protein TolC [K12340]
  O23A_p4529: Outer membrane protein [K12340]
  O23A_p4236: General secretion pathway protein D [K02453]
  O23A_p4235: General secretion pathway protein C [K02452]
  O23A_p4238: General secretion pathway protein F [K02455]
  O23A_p4239: General secretion pathway protein G [K02456]
  O23A_p4240: General secretion pathway protein H [K02457]
  O23A_p4241: General secretion pathway protein I [K02458]
  O23A_p4242: General secretion pathway protein J [K02459]
  O23A_p4245: General secretion pathway protein K [K02460]
  O23A_p4246: General secretion pathway protein L [K02461]
  O23A_p4247: General secretion pathway protein M [K02462]
  O23A_P3p0022: hypothetical protein [K02454; EC 7.4.2.8]
  O23A_p4237: General secretion pathway protein E [K02454; EC 7.4.2.8]
  O23A_p1006: Protein translocase subunit SecD [K03072]
  O23A_p1820: Protein translocase subunit SecD [K03072]
  O23A_p1007: Protein translocase subunit SecF [K03074]
  O23A_p1819: Protein translocase subunit SecF [K03074]
  O23A_p3983: Protein translocase subunit SecE [K03073]
  O23A_p0181: Protein-export membrane protein SecG [K03075]
  O23A_p3374: Protein translocase subunit SecY [K03076]
  O23A_p1821: Preprotein translocase subunit YajC [K03210]
  O23A_p3638: Inner membrane protein translocase component YidC [K03217]
  O23A_p3228: Protein translocase subunit SecA [K03070; EC 7.4.2.8]
  O23A_p4033: Signal recognition particle receptor FtsY [K03110]
  O23A_p3408: Protein-export protein SecB [K03071]
  O23A_p2976: Signal recognition particle protein Ffh [K03106; EC 3.6.5.4]
  O23A_p3693: Twin-arginine translocation protein TatA [K03116]
  O23A_p4021: Twin-arginine translocation protein TatA [K03116]
  O23A_p3694: Twin-arginine translocation protein TatB [K03117]
  O23A_p3695: Twin-arginine translocation protein TatC [K03118]
  O23A_P3p0037: lytic transglycosylase [K03194]
  O23A_P3p0034: P-type DNA transfer protein VirB5 [K03200]
  O23A_P3p0031: VirB9 conjugal transfer protein [K03204]
  O23A_P3p0033: conjugal transfer protein [K03201]
  O23A_P3p0032: conjugal transfer protein [K03203]
  O23A_P3p0030: conjugal transfer protein [K03195]
  O23A_P3p0035: conjugal transfer protein [K03199; EC 7.4.2.8]
  O23A_P3p0029: P-type DNA transfer ATPase VirB11 [K03196; EC 7.4.2.8]
  O23A_P3p0027: conjugal transfer protein [K03205; EC 7.4.2.8]
  O23A_p0476: VgrG protein [K11904]
  O23A_p1725: VgrG protein [K11904]
  O23A_p1748: VgrG protein [K11904]
  O23A_p2505: VgrG protein [K11904]
  O23A_p0478: Hcp [K11903]
  O23A_p1749: Hcp [K11903]
  O23A_p2507: Hcp [K11903]
  O23A_p1735: Type VI secretion lipoprotein VasD [K11906]
  O23A_p1728: IcmF-related protein [K11891]
  O23A_p1733: Outer membrane protein ImpK [K11892]
  O23A_p1732: ClpB protein [K11907]
